Model Exported from COBRA Toolbox (emilpaulitz/PCM): MetaCyc:L-Ndelta-acetylornithine biosynthesis
Organism: an organism or community that the file does not name
5 reactions and 3 genes.

1. ATP:L-glutamate 5-phosphotransferase (R00239), EC 2.7.2.11
   Adenosine 5-triphosphate + Glutamate + 2 H+, proton → Adenosine 5-diphosphate + L-gamma-glutamyl  (chloroplast)

2. L-glutamate-5-semialdehyde:NADP+ 5-oxidoreductase (phosphorylating) (R03313), EC 1.2.1.41
   NADPH + L-gamma-glutamyl → NADP+ + Orthophosphate + H+, proton + L-glutamic  (chloroplast)

3. (spontaneous) (R03314)
   L-glutamic ⇌ H2O, water + H+, proton + (S)-1-pyrroline-5-carboxylate  (chloroplast)

4. L-arginine amidinohydrolase (R00551), EC 3.5.3.1
   H2O, water + L-Arginine ⇌ L-Ornithine + Urea  (chloroplast)
   Genes: lcl_NC_050105.1_prot_NP_001140646.1_1781
   Note: Imported from aragem model, gpr from Uniprot

5. L-ornithine:2-oxo-acid aminotransferase (R00667), EC 2.6.1.13
   alpha-Ketoglutarate, 2-Oxoglutarate + L-Ornithine + H+, proton ⇌ Glutamate + L-glutamic  (chloroplast)
   Genes: lcl_NC_050101.1_prot_NP_001150277.2_3354 or lcl_NC_050101.1_prot_NP_001333775.1_443
   Note: Evidence and GPR from Uniprot or BRENDA

Genes: lcl_NC_050105.1_prot_NP_001140646.1_1781, lcl_NC_050101.1_prot_NP_001150277.2_3354, lcl_NC_050101.1_prot_NP_001333775.1_443